Cardiolipin Biosynthesis CL(8:0/19:0/i-19:0/i-20:0) (SMP0245295)

Organism: Homo sapiens
Category: Metabolite Pathway / Metabolic

Summary
Cardiolipin (CL) is an important component of the inner mitochondrial membrane where it constitutes about 20% of the total lipid composition. It is essential for the optimal function of numerous enzymes that are involved in mitochondrial energy metabolism (Wikipedia). Cardiolipin biosynthesis occurs mainly in the mitochondria, but there also exists an alternative synthesis route for CDP-diacylglycerol that takes place in the endoplasmic reticulum. This second route may supplement this pathway. All membrane-localized enzymes are coloured dark green in the image. First, dihydroxyacetone phosphate (or glycerone phosphate) from glycolysis is used by the cytosolic enzyme glycerol-3-phosphate dehydrogenase [NAD(+)] to synthesize sn-glycerol 3-phosphate. Second, the mitochondrial outer membrane enzyme glycerol-3-phosphate acyltransferase esterifies an acyl-group to the sn-1 position of sn-glycerol 3-phosphate to form 1-acyl-sn-glycerol 3-phosphate (lysophosphatidic acid or LPA). Third, the enzyme 1-acyl-sn-glycerol-3-phosphate acyltransferase converts LPA into phosphatidic acid (PA or 1,2-diacyl-sn-glycerol 3-phosphate) by esterifying an acyl-group to the sn-2 position of the glycerol backbone. PA is then transferred to the inner mitochondrial membrane to continue cardiolipin synthesis. Fourth, magnesium-dependent phosphatidate cytidylyltransferase catalyzes the conversion of PA into CDP-diacylglycerol. Fifth, CDP-diacylglycerol--glycerol-3-phosphate 3-phosphatidyltransferase synthesizes phosphatidylglycerophosphate (PGP). Sixth, phosphatidylglycerophosphatase and protein-tyrosine phosphatase dephosphorylates PGP to form phosphatidylglycerol (PG). Last, cardiolipin synthase catalyzes the synthesis of cardiolipin by transferring a phosphatidyl group from a second CDP-diacylglycerol to PG. It requires a divalent metal cation cofactor.

Reactions among these elements
1. Dihydroxyacetone phosphate + NADH => Glycerol 3-phosphate + NAD; catalyst: Glycerol-3-phosphate dehydrogenase [NAD(+)], cytoplasmic (GPD1)
2. Octanoyl-CoA + Glycerol 3-phosphate => Coenzyme A + LysoPA(8:0/0:0); catalyst: Glycerol-3-phosphate acyltransferase (GPAM)
3. LysoPA(8:0/0:0) + Nonadecanoyl-CoA => Coenzyme A + PA(8:0/19:0); catalyst: 1-Acyl-sn-glycerol-3-phosphate acyltransferase epsilon

Proteins
Glycerol-3-phosphate dehydrogenase [NAD(+)], cytoplasmic (GPD1, P21695); 1-Acyl-sn-glycerol-3-phosphate acyltransferase epsilon (AGPAT5, Q9NUQ2); Phosphatidate cytidylyltransferase 2 (CDS2, O95674); CDP-diacylglycerol--glycerol-3-phosphate 3-phosphatidyltransferase, mitochondrial (PGS1, Q32NB8); Phosphatidylglycerophosphatase and protein-tyrosine phosphatase 1 (PTPMT1, Q8WUK0); Cardiolipin synthase (CRLS1, Q9UJA2); Glycerol-3-phosphate acyltransferase

Genes in the diagram
GPAM

Metabolites
CDP-DG(i-19:0/i-20:0); Coenzyme A; Cytidine monophosphate; Cytidine triphosphate; Dihydroxyacetone phosphate; Glycerol 3-phosphate; Hydrogen Ion; LysoPA(8:0/0:0); NAD; NADH; Nonadecanoyl-CoA; Octanoyl-CoA; PA(8:0/19:0); PG(16:0/16:0); Phosphate; Pyrophosphate; Water

References
PMID 16678169, PMID 21173190, PMID 22409430, PMID 18238778, PMID 16460752, PMID 24549054, PMID 7772607, PMID 14702039, PMID 17974005